One subsystem of halo_metacycmodel_60 (Halo-GEM), a genome-scale metabolic model of an organism that the file does not name: 4 reactions and 6 genes.

1. butanal reductase;butanal reducatase;butanol dehydrogenase, EC 1.1.1.2
   butan-1-ol + NADP+ ⇌ butan-1-al + NADPH + H+  (system)
   Genes: g2736

2. acetyl-CoA C-acetyltransferase;acetoacetyl-CoA thiolase;acetyl-CoA acetyltransferase;acetoacetyl-CoA beta-ketothiolase, EC 2.3.1.9
   2 acetyl-CoA ⇌ acetoacetyl-CoA + CoA  (system)
   Genes: g2299 or g3280 or g3298

3. (S)-3-hydroxybutyryl-CoA dehydrogenase;hydroxybutyryl-coA dehydrogenase;(S)-3-hydroxybutanoyl-CoA dehydrogeanse, EC 1.1.1.35
   NAD+ + (S)-3-hydroxybutanoyl-CoA ⇌ acetoacetyl-CoA + NADH + H+  (system)
   Genes: g2964

4. crotonyl-CoA hydratase;(S)-3-hydroxybutanoyl-CoA hydratase;crotonase;(S)-3-hydroxybutanoyl-CoA hydro-lyase (crotonoyl-CoA-forming);3-hydroxybutyryl-CoA dehydratase, EC 4.2.1.150
   (S)-3-hydroxybutanoyl-CoA ⇌ crotonyl-CoA + H2O  (system)
   Genes: g2965

Genes: g2736, g2299, g3280, g3298, g2965, g2964

Subsystem: pyruvate fermentation to butanol I